Reactions with no subsystem in Saccharomyces cerevisiae S288C (part 10 of 120)
Subsystem of modelSCE_galactosidase (edkerk/pcSecYeastSpecies), a genome-scale metabolic model of Saccharomyces cerevisiae S288C. It holds 21264 reactions and 874 genes.

reaction | equation | compartment | EC | gene rule | PMID
YDR452W M9 cycle accumulation sec acc kar2p complex | 170 H2O + 170 ATP + YDR452W_M9_misf2 → 170 H+ + 170 phosphate + 170 ADP + YDR452W_M9_misfolding_acc | endoplasmic reticulum | - | - | -
YDR456W_ERNG_NG_OSTC_complex ER N-glycosylation | 4 Glucose(3)Mannose(9)GlucoseNAc(2)-PP-dolichol + YDR456W → 4 dolichyl phosphate + YDR456W_G3M9 | endoplasmic reticulum | - | - | -
YDR456W_ERNG_FLI_NG_Cwh41p_complex ER Glycan trimming I | 4 H2O + YDR456W_G3M9 → 4 D-glucose + YDR456W_G2M9 | endoplasmic reticulum | - | - | -
YDR456W_ERNG_FLII_NG_Rot2p_complex ER Glycan trimming II | 4 H2O + YDR456W_G2M9 → 4 D-glucose + YDR456W_G1M9 | endoplasmic reticulum | - | - | -
YDR456W_ERNG_FLIII_NG_Rot2p_complex ER Glycan trimming III | 4 H2O + YDR456W_G1M9 → 4 D-glucose + YDR456W_M9 | endoplasmic reticulum | - | - | -
YDR456W_ERNG_FLIV_NG_Mns1p_complex ER demanosylation I | 4 H2O + YDR456W_M9 → 4 D-mannose + YDR456W_M8 | endoplasmic reticulum | - | - | -
YDR456W_M8_COPII_TransM_ERGL1B_sec_Sec12p_Sar1p_Sec23p_Sec24p_Bet1p_Bos1p_complex Pre budding complex forming for soluble proteins | H2O + GTP + YDR456W_M8 → H+ + phosphate + GDP + YDR456W_M8_COP_coated | endoplasmic reticulum | - | - | -
YDR456W M9 ERAD misfold sec Kar2p complex | 16 H2O + 16 ATP + YDR456W_M9 → 16 H+ + 16 phosphate + 16 ADP + YDR456W_M9_misf | endoplasmic reticulum | - | - | -
YDR456W M9 ERAD2B | YDR456W_M9_misf → YDR456W_M9_misf_G1 | endoplasmic reticulum | - | - | -
YDR456W_M9_ER demanosylation_s_ERAD3A_sec_Mns1p_complex | 4 H2O + YDR456W_M9_misf_G1 → 4 D-mannose + YDR456W_M9_misf_G2 | endoplasmic reticulum | - | - | -
YDR456W_M9_ERNG_FL_NG_Htm1p_Pdi1P complex ER demanosylation | 4 H2O + YDR456W_M9_misf_G2 → 4 D-mannose + YDR456W_M9_misf_G3 | endoplasmic reticulum | - | - | -
YDR456W M9 GPImisfoldII | YDR456W_M9_misf_G3 → YDR456W_M9_misf_G4 | endoplasmic reticulum | - | - | -
YDR456W M9 sec Cue1p Ubc6p Ubc7p Hrd1p Hrd3p Der1p complex | YDR456W_M9_misf_G4 → YDR456W_M9_misf_G5 | endoplasmic reticulum | - | - | -
YDR456W M9 ERADM2 sec Cue1p Ubc6p Ubc7p Doa10p complex | YDR456W_M9_misf_G4 → YDR456W_M9_misf_G5 | endoplasmic reticulum | - | - | -
YDR456W M9 cycle accumulation | YDR456W_M9_misf → YDR456W_M9_misf2 | endoplasmic reticulum | - | - | -
YDR456W M9 cycle accumulation sec acc kar2p complex | 160 H2O + 160 ATP + YDR456W_M9_misf2 → 160 H+ + 160 phosphate + 160 ADP + YDR456W_M9_misfolding_acc | endoplasmic reticulum | - | - | -
YDR481C_ERNG_NG_OSTC_complex ER N-glycosylation | 2 Glucose(3)Mannose(9)GlucoseNAc(2)-PP-dolichol + YDR481C → 2 dolichyl phosphate + YDR481C_G3M9 | endoplasmic reticulum | - | - | -
YDR481C_ERNG_FLI_NG_Cwh41p_complex ER Glycan trimming I | 2 H2O + YDR481C_G3M9 → 2 D-glucose + YDR481C_G2M9 | endoplasmic reticulum | - | - | -
YDR481C_ERNG_FLII_NG_Rot2p_complex ER Glycan trimming II | 2 H2O + YDR481C_G2M9 → 2 D-glucose + YDR481C_G1M9 | endoplasmic reticulum | - | - | -
YDR481C_ERNG_FLIII_NG_Rot2p_complex ER Glycan trimming III | 2 H2O + YDR481C_G1M9 → 2 D-glucose + YDR481C_M9 | endoplasmic reticulum | - | - | -
YDR481C_ERNG_FLIV_NG_Mns1p_complex ER demanosylation I | 2 H2O + YDR481C_M9 → 2 D-mannose + YDR481C_M8 | endoplasmic reticulum | - | - | -
YDR481C_M8_COPII_TransM_ERGL1B_sec_Sec12p_Sar1p_Sec23p_Sec24p_Bet1p_Bos1p_complex Pre budding complex forming for soluble proteins | H2O + GTP + YDR481C_M8 → H+ + phosphate + GDP + YDR481C_M8_COP_coated | endoplasmic reticulum | - | - | -
YDR481C M9 ERAD misfold sec Kar2p complex | 14 H2O + 14 ATP + YDR481C_M9 → 14 H+ + 14 phosphate + 14 ADP + YDR481C_M9_misf | endoplasmic reticulum | - | - | -
YDR481C M9 ERAD2B | YDR481C_M9_misf → YDR481C_M9_misf_G1 | endoplasmic reticulum | - | - | -
YDR481C_M9_ER demanosylation_s_ERAD3A_sec_Mns1p_complex | 2 H2O + YDR481C_M9_misf_G1 → 2 D-mannose + YDR481C_M9_misf_G2 | endoplasmic reticulum | - | - | -
YDR481C_M9_ERNG_FL_NG_Htm1p_Pdi1P complex ER demanosylation | 2 H2O + YDR481C_M9_misf_G2 → 2 D-mannose + YDR481C_M9_misf_G3 | endoplasmic reticulum | - | - | -
YDR481C M9 GPImisfoldII | YDR481C_M9_misf_G3 → YDR481C_M9_misf_G4 | endoplasmic reticulum | - | - | -
YDR481C_M9_Survaliancecplx formation of misfoled protein_Yos9p_Hrd3p_Hrd1p_Usa1p_Der1p | YDR481C_M9_misf_G4 → YDR481C_M9_misf_G5 | endoplasmic reticulum | - | - | -
YDR481C M9 cycle accumulation | YDR481C_M9_misf → YDR481C_M9_misf2 | endoplasmic reticulum | - | - | -
YDR481C M9 cycle accumulation sec acc kar2p complex | 140 H2O + 140 ATP + YDR481C_M9_misf2 → 140 H+ + 140 phosphate + 140 ADP + YDR481C_M9_misfolding_acc | endoplasmic reticulum | - | - | -
YDR483W_ERNG_NG_OSTC_complex ER N-glycosylation | Glucose(3)Mannose(9)GlucoseNAc(2)-PP-dolichol + YDR483W → dolichyl phosphate + YDR483W_G3M9 | endoplasmic reticulum | - | - | -
YDR483W_ERNG_FLI_NG_Cwh41p_complex ER Glycan trimming I | H2O + YDR483W_G3M9 → D-glucose + YDR483W_G2M9 | endoplasmic reticulum | - | - | -
YDR483W_ERNG_FLII_NG_Rot2p_complex ER Glycan trimming II | H2O + YDR483W_G2M9 → D-glucose + YDR483W_G1M9 | endoplasmic reticulum | - | - | -
YDR483W_ERNG_FLIII_NG_Rot2p_complex ER Glycan trimming III | H2O + YDR483W_G1M9 → D-glucose + YDR483W_M9 | endoplasmic reticulum | - | - | -
YDR483W_ERNG_FLIV_NG_Mns1p_complex ER demanosylation I | H2O + YDR483W_M9 → D-mannose + YDR483W_M8 | endoplasmic reticulum | - | - | -
YDR483W_M8_COPII_TransM_ERGL1B_sec_Sec12p_Sar1p_Sec23p_Sec24p_Bet1p_Bos1p_complex Pre budding complex forming for soluble proteins | H2O + GTP + YDR483W_M8 → H+ + phosphate + GDP + YDR483W_M8_COP_coated | endoplasmic reticulum | - | - | -
YDR483W M9 ERAD misfold sec Kar2p complex | 11 H2O + 11 ATP + YDR483W_M9 → 11 H+ + 11 phosphate + 11 ADP + YDR483W_M9_misf | endoplasmic reticulum | - | - | -
YDR483W M9 ERAD2B | YDR483W_M9_misf → YDR483W_M9_misf_G1 | endoplasmic reticulum | - | - | -
YDR483W_M9_ER demanosylation_s_ERAD3A_sec_Mns1p_complex | H2O + YDR483W_M9_misf_G1 → D-mannose + YDR483W_M9_misf_G2 | endoplasmic reticulum | - | - | -
YDR483W_M9_ERNG_FL_NG_Htm1p_Pdi1P complex ER demanosylation | H2O + YDR483W_M9_misf_G2 → D-mannose + YDR483W_M9_misf_G3 | endoplasmic reticulum | - | - | -
YDR483W M9 GPImisfoldII | YDR483W_M9_misf_G3 → YDR483W_M9_misf_G4 | endoplasmic reticulum | - | - | -
YDR483W_M9_Survaliancecplx formation of misfoled protein_Yos9p_Hrd3p_Hrd1p_Usa1p_Der1p | YDR483W_M9_misf_G4 → YDR483W_M9_misf_G5 | endoplasmic reticulum | - | - | -
YDR483W M9 cycle accumulation | YDR483W_M9_misf → YDR483W_M9_misf2 | endoplasmic reticulum | - | - | -
YDR483W M9 cycle accumulation sec acc kar2p complex | 110 H2O + 110 ATP + YDR483W_M9_misf2 → 110 H+ + 110 phosphate + 110 ADP + YDR483W_M9_misfolding_acc | endoplasmic reticulum | - | - | -
YDR497C_ERNG_NG_OSTC_complex ER N-glycosylation | Glucose(3)Mannose(9)GlucoseNAc(2)-PP-dolichol + YDR497C → dolichyl phosphate + YDR497C_G3M9 | endoplasmic reticulum | - | - | -
YDR497C_ERNG_FLI_NG_Cwh41p_complex ER Glycan trimming I | H2O + YDR497C_G3M9 → D-glucose + YDR497C_G2M9 | endoplasmic reticulum | - | - | -
YDR497C_ERNG_FLII_NG_Rot2p_complex ER Glycan trimming II | H2O + YDR497C_G2M9 → D-glucose + YDR497C_G1M9 | endoplasmic reticulum | - | - | -
YDR497C_ERNG_FLIII_NG_Rot2p_complex ER Glycan trimming III | H2O + YDR497C_G1M9 → D-glucose + YDR497C_M9 | endoplasmic reticulum | - | - | -
YDR497C_ERNG_FLIV_NG_Mns1p_complex ER demanosylation I | H2O + YDR497C_M9 → D-mannose + YDR497C_M8 | endoplasmic reticulum | - | - | -
YDR497C_M8_COPII_TransM_ERGL1B_sec_Sec12p_Sar1p_Sec23p_Sec24p_Bet1p_Bos1p_complex Pre budding complex forming for soluble proteins | H2O + GTP + YDR497C_M8 → H+ + phosphate + GDP + YDR497C_M8_COP_coated | endoplasmic reticulum | - | - | -
YDR497C M9 ERAD misfold sec Kar2p complex | 15 H2O + 15 ATP + YDR497C_M9 → 15 H+ + 15 phosphate + 15 ADP + YDR497C_M9_misf | endoplasmic reticulum | - | - | -
YDR497C M9 ERAD2B | YDR497C_M9_misf → YDR497C_M9_misf_G1 | endoplasmic reticulum | - | - | -
YDR497C_M9_ER demanosylation_s_ERAD3A_sec_Mns1p_complex | H2O + YDR497C_M9_misf_G1 → D-mannose + YDR497C_M9_misf_G2 | endoplasmic reticulum | - | - | -
YDR497C_M9_ERNG_FL_NG_Htm1p_Pdi1P complex ER demanosylation | H2O + YDR497C_M9_misf_G2 → D-mannose + YDR497C_M9_misf_G3 | endoplasmic reticulum | - | - | -
YDR497C M9 GPImisfoldII | YDR497C_M9_misf_G3 → YDR497C_M9_misf_G4 | endoplasmic reticulum | - | - | -
YDR497C_M9_Survaliancecplx formation of misfoled protein_Yos9p_Hrd3p_Hrd1p_Usa1p_Der1p | YDR497C_M9_misf_G4 → YDR497C_M9_misf_G5 | endoplasmic reticulum | - | - | -
YDR497C M9 cycle accumulation | YDR497C_M9_misf → YDR497C_M9_misf2 | endoplasmic reticulum | - | - | -
YDR497C M9 cycle accumulation sec acc kar2p complex | 150 H2O + 150 ATP + YDR497C_M9_misf2 → 150 H+ + 150 phosphate + 150 ADP + YDR497C_M9_misfolding_acc | endoplasmic reticulum | - | - | -
YDR536W_ERNG_NG_OSTC_complex ER N-glycosylation | 2 Glucose(3)Mannose(9)GlucoseNAc(2)-PP-dolichol + YDR536W → 2 dolichyl phosphate + YDR536W_G3M9 | endoplasmic reticulum | - | - | -
YDR536W_ERNG_FLI_NG_Cwh41p_complex ER Glycan trimming I | 2 H2O + YDR536W_G3M9 → 2 D-glucose + YDR536W_G2M9 | endoplasmic reticulum | - | - | -
YDR536W_ERNG_FLII_NG_Rot2p_complex ER Glycan trimming II | 2 H2O + YDR536W_G2M9 → 2 D-glucose + YDR536W_G1M9 | endoplasmic reticulum | - | - | -
YDR536W_ERNG_FLIII_NG_Rot2p_complex ER Glycan trimming III | 2 H2O + YDR536W_G1M9 → 2 D-glucose + YDR536W_M9 | endoplasmic reticulum | - | - | -
YDR536W_ERNG_FLIV_NG_Mns1p_complex ER demanosylation I | 2 H2O + YDR536W_M9 → 2 D-mannose + YDR536W_M8 | endoplasmic reticulum | - | - | -
YDR536W_M8_COPII_TransM_ERGL1B_sec_Sec12p_Sar1p_Sec23p_Sec24p_Bet1p_Bos1p_complex Pre budding complex forming for soluble proteins | H2O + GTP + YDR536W_M8 → H+ + phosphate + GDP + YDR536W_M8_COP_coated | endoplasmic reticulum | - | - | -
YDR536W M9 ERAD misfold sec Kar2p complex | 14 H2O + 14 ATP + YDR536W_M9 → 14 H+ + 14 phosphate + 14 ADP + YDR536W_M9_misf | endoplasmic reticulum | - | - | -
YDR536W M9 ERAD2B | YDR536W_M9_misf → YDR536W_M9_misf_G1 | endoplasmic reticulum | - | - | -
YDR536W_M9_ER demanosylation_s_ERAD3A_sec_Mns1p_complex | 2 H2O + YDR536W_M9_misf_G1 → 2 D-mannose + YDR536W_M9_misf_G2 | endoplasmic reticulum | - | - | -
YDR536W_M9_ERNG_FL_NG_Htm1p_Pdi1P complex ER demanosylation | 2 H2O + YDR536W_M9_misf_G2 → 2 D-mannose + YDR536W_M9_misf_G3 | endoplasmic reticulum | - | - | -
YDR536W M9 GPImisfoldII | YDR536W_M9_misf_G3 → YDR536W_M9_misf_G4 | endoplasmic reticulum | - | - | -
YDR536W_M9_Survaliancecplx formation of misfoled protein_Yos9p_Hrd3p_Hrd1p_Usa1p_Der1p | YDR536W_M9_misf_G4 → YDR536W_M9_misf_G5 | endoplasmic reticulum | - | - | -
YDR536W M9 cycle accumulation | YDR536W_M9_misf → YDR536W_M9_misf2 | endoplasmic reticulum | - | - | -
YDR536W M9 cycle accumulation sec acc kar2p complex | 140 H2O + 140 ATP + YDR536W_M9_misf2 → 140 H+ + 140 phosphate + 140 ADP + YDR536W_M9_misfolding_acc | endoplasmic reticulum | - | - | -
YEL042W_ERNG_NG_OSTC_complex ER N-glycosylation | 3 Glucose(3)Mannose(9)GlucoseNAc(2)-PP-dolichol + YEL042W → 3 dolichyl phosphate + YEL042W_G3M9 | endoplasmic reticulum | - | - | -
YEL042W_ERNG_FLI_NG_Cwh41p_complex ER Glycan trimming I | 3 H2O + YEL042W_G3M9 → 3 D-glucose + YEL042W_G2M9 | endoplasmic reticulum | - | - | -
YEL042W_ERNG_FLII_NG_Rot2p_complex ER Glycan trimming II | 3 H2O + YEL042W_G2M9 → 3 D-glucose + YEL042W_G1M9 | endoplasmic reticulum | - | - | -
YEL042W_ERNG_FLIII_NG_Rot2p_complex ER Glycan trimming III | 3 H2O + YEL042W_G1M9 → 3 D-glucose + YEL042W_M9 | endoplasmic reticulum | - | - | -
YEL042W_ERNG_FLIV_NG_Mns1p_complex ER demanosylation I | 3 H2O + YEL042W_M9 → 3 D-mannose + YEL042W_M8 | endoplasmic reticulum | - | - | -
YEL042W_M8_COPII_TransM_ERGL1B_sec_Sec12p_Sar1p_Sec23p_Sec24p_Bet1p_Bos1p_complex Pre budding complex forming for soluble proteins | H2O + GTP + YEL042W_M8 → H+ + phosphate + GDP + YEL042W_M8_COP_coated | endoplasmic reticulum | - | - | -
YEL042W M9 ERAD misfold sec Kar2p complex | 13 H2O + 13 ATP + YEL042W_M9 → 13 H+ + 13 phosphate + 13 ADP + YEL042W_M9_misf | endoplasmic reticulum | - | - | -
YEL042W M9 ERAD2B | YEL042W_M9_misf → YEL042W_M9_misf_G1 | endoplasmic reticulum | - | - | -
YEL042W_M9_ER demanosylation_s_ERAD3A_sec_Mns1p_complex | 3 H2O + YEL042W_M9_misf_G1 → 3 D-mannose + YEL042W_M9_misf_G2 | endoplasmic reticulum | - | - | -
YEL042W_M9_ERNG_FL_NG_Htm1p_Pdi1P complex ER demanosylation | 3 H2O + YEL042W_M9_misf_G2 → 3 D-mannose + YEL042W_M9_misf_G3 | endoplasmic reticulum | - | - | -
YEL042W M9 GPImisfoldII | YEL042W_M9_misf_G3 → YEL042W_M9_misf_G4 | endoplasmic reticulum | - | - | -
YEL042W_M9_Survaliancecplx formation of misfoled protein_Yos9p_Hrd3p_Hrd1p_Usa1p_Der1p | YEL042W_M9_misf_G4 → YEL042W_M9_misf_G5 | endoplasmic reticulum | - | - | -
YEL042W M9 cycle accumulation | YEL042W_M9_misf → YEL042W_M9_misf2 | endoplasmic reticulum | - | - | -
YEL042W M9 cycle accumulation sec acc kar2p complex | 130 H2O + 130 ATP + YEL042W_M9_misf2 → 130 H+ + 130 phosphate + 130 ADP + YEL042W_M9_misfolding_acc | endoplasmic reticulum | - | - | -
YFL011W_ERNG_NG_OSTC_complex ER N-glycosylation | Glucose(3)Mannose(9)GlucoseNAc(2)-PP-dolichol + YFL011W → dolichyl phosphate + YFL011W_G3M9 | endoplasmic reticulum | - | - | -
YFL011W_ERNG_FLI_NG_Cwh41p_complex ER Glycan trimming I | H2O + YFL011W_G3M9 → D-glucose + YFL011W_G2M9 | endoplasmic reticulum | - | - | -
YFL011W_ERNG_FLII_NG_Rot2p_complex ER Glycan trimming II | H2O + YFL011W_G2M9 → D-glucose + YFL011W_G1M9 | endoplasmic reticulum | - | - | -
YFL011W_ERNG_FLIII_NG_Rot2p_complex ER Glycan trimming III | H2O + YFL011W_G1M9 → D-glucose + YFL011W_M9 | endoplasmic reticulum | - | - | -
YFL011W_ERNG_FLIV_NG_Mns1p_complex ER demanosylation I | H2O + YFL011W_M9 → D-mannose + YFL011W_M8 | endoplasmic reticulum | - | - | -
YFL011W_M8_COPII_TransM_ERGL1B_sec_Sec12p_Sar1p_Sec23p_Sec24p_Bet1p_Bos1p_complex Pre budding complex forming for soluble proteins | H2O + GTP + YFL011W_M8 → H+ + phosphate + GDP + YFL011W_M8_COP_coated | endoplasmic reticulum | - | - | -
YFL011W M9 ERAD misfold sec Kar2p complex | 14 H2O + 14 ATP + YFL011W_M9 → 14 H+ + 14 phosphate + 14 ADP + YFL011W_M9_misf | endoplasmic reticulum | - | - | -
YFL011W M9 ERAD2B | YFL011W_M9_misf → YFL011W_M9_misf_G1 | endoplasmic reticulum | - | - | -
YFL011W_M9_ER demanosylation_s_ERAD3A_sec_Mns1p_complex | H2O + YFL011W_M9_misf_G1 → D-mannose + YFL011W_M9_misf_G2 | endoplasmic reticulum | - | - | -
YFL011W_M9_ERNG_FL_NG_Htm1p_Pdi1P complex ER demanosylation | H2O + YFL011W_M9_misf_G2 → D-mannose + YFL011W_M9_misf_G3 | endoplasmic reticulum | - | - | -
YFL011W M9 GPImisfoldII | YFL011W_M9_misf_G3 → YFL011W_M9_misf_G4 | endoplasmic reticulum | - | - | -
YFL011W_M9_Survaliancecplx formation of misfoled protein_Yos9p_Hrd3p_Hrd1p_Usa1p_Der1p | YFL011W_M9_misf_G4 → YFL011W_M9_misf_G5 | endoplasmic reticulum | - | - | -
YFL011W M9 cycle accumulation | YFL011W_M9_misf → YFL011W_M9_misf2 | endoplasmic reticulum | - | - | -
YFL011W M9 cycle accumulation sec acc kar2p complex | 140 H2O + 140 ATP + YFL011W_M9_misf2 → 140 H+ + 140 phosphate + 140 ADP + YFL011W_M9_misfolding_acc | endoplasmic reticulum | - | - | -
YGL022W_ERNG_NG_OSTC_complex ER N-glycosylation | 3 Glucose(3)Mannose(9)GlucoseNAc(2)-PP-dolichol + YGL022W → 3 dolichyl phosphate + YGL022W_G3M9 | endoplasmic reticulum | - | - | -
YGL022W_ERNG_FLI_NG_Cwh41p_complex ER Glycan trimming I | 3 H2O + YGL022W_G3M9 → 3 D-glucose + YGL022W_G2M9 | endoplasmic reticulum | - | - | -
YGL022W_ERNG_FLII_NG_Rot2p_complex ER Glycan trimming II | 3 H2O + YGL022W_G2M9 → 3 D-glucose + YGL022W_G1M9 | endoplasmic reticulum | - | - | -
YGL022W_ERNG_FLIII_NG_Rot2p_complex ER Glycan trimming III | 3 H2O + YGL022W_G1M9 → 3 D-glucose + YGL022W_M9 | endoplasmic reticulum | - | - | -
YGL022W_ERNG_FLIV_NG_Mns1p_complex ER demanosylation I | 3 H2O + YGL022W_M9 → 3 D-mannose + YGL022W_M8 | endoplasmic reticulum | - | - | -
YGL022W_M8_COPII_TransM_ERGL1B_sec_Sec12p_Sar1p_Sec23p_Sec24p_Bet1p_Bos1p_complex Pre budding complex forming for soluble proteins | H2O + GTP + YGL022W_M8 → H+ + phosphate + GDP + YGL022W_M8_COP_coated | endoplasmic reticulum | - | - | -
YGL022W M9 ERAD misfold sec Kar2p complex | 18 H2O + 18 ATP + YGL022W_M9 → 18 H+ + 18 phosphate + 18 ADP + YGL022W_M9_misf | endoplasmic reticulum | - | - | -
YGL022W M9 ERAD2B | YGL022W_M9_misf → YGL022W_M9_misf_G1 | endoplasmic reticulum | - | - | -
YGL022W_M9_ER demanosylation_s_ERAD3A_sec_Mns1p_complex | 3 H2O + YGL022W_M9_misf_G1 → 3 D-mannose + YGL022W_M9_misf_G2 | endoplasmic reticulum | - | - | -
YGL022W_M9_ERNG_FL_NG_Htm1p_Pdi1P complex ER demanosylation | 3 H2O + YGL022W_M9_misf_G2 → 3 D-mannose + YGL022W_M9_misf_G3 | endoplasmic reticulum | - | - | -
YGL022W M9 GPImisfoldII | YGL022W_M9_misf_G3 → YGL022W_M9_misf_G4 | endoplasmic reticulum | - | - | -
YGL022W M9 sec Cue1p Ubc6p Ubc7p Hrd1p Hrd3p Der1p complex | YGL022W_M9_misf_G4 → YGL022W_M9_misf_G5 | endoplasmic reticulum | - | - | -
YGL022W M9 ERADM2 sec Cue1p Ubc6p Ubc7p Doa10p complex | YGL022W_M9_misf_G4 → YGL022W_M9_misf_G5 | endoplasmic reticulum | - | - | -
YGL022W M9 cycle accumulation | YGL022W_M9_misf → YGL022W_M9_misf2 | endoplasmic reticulum | - | - | -
YGL022W M9 cycle accumulation sec acc kar2p complex | 180 H2O + 180 ATP + YGL022W_M9_misf2 → 180 H+ + 180 phosphate + 180 ADP + YGL022W_M9_misfolding_acc | endoplasmic reticulum | - | - | -
YGL027C_ERNG_NG_OSTC_complex ER N-glycosylation | 4 Glucose(3)Mannose(9)GlucoseNAc(2)-PP-dolichol + YGL027C → 4 dolichyl phosphate + YGL027C_G3M9 | endoplasmic reticulum | - | - | -
YGL027C_ERNG_FLI_NG_Cwh41p_complex ER Glycan trimming I | 4 H2O + YGL027C_G3M9 → 4 D-glucose + YGL027C_G2M9 | endoplasmic reticulum | - | - | -
YGL027C_ERNG_FLII_NG_Rot2p_complex ER Glycan trimming II | 4 H2O + YGL027C_G2M9 → 4 D-glucose + YGL027C_G1M9 | endoplasmic reticulum | - | - | -
YGL027C_ERNG_FLIII_NG_Rot2p_complex ER Glycan trimming III | 4 H2O + YGL027C_G1M9 → 4 D-glucose + YGL027C_M9 | endoplasmic reticulum | - | - | -
YGL027C_ERNG_FLIV_NG_Mns1p_complex ER demanosylation I | 4 H2O + YGL027C_M9 → 4 D-mannose + YGL027C_M8 | endoplasmic reticulum | - | - | -
YGL027C_M8_COPII_TransM_ERGL1B_sec_Sec12p_Sar1p_Sec23p_Sec24p_Bet1p_Bos1p_complex Pre budding complex forming for soluble proteins | H2O + GTP + YGL027C_M8 → H+ + phosphate + GDP + YGL027C_M8_COP_coated | endoplasmic reticulum | - | - | -
YGL027C M9 ERAD misfold sec Kar2p complex | 21 H2O + 21 ATP + YGL027C_M9 → 21 H+ + 21 phosphate + 21 ADP + YGL027C_M9_misf | endoplasmic reticulum | - | - | -
YGL027C M9 ERAD2B | YGL027C_M9_misf → YGL027C_M9_misf_G1 | endoplasmic reticulum | - | - | -
YGL027C_M9_ER demanosylation_s_ERAD3A_sec_Mns1p_complex | 4 H2O + YGL027C_M9_misf_G1 → 4 D-mannose + YGL027C_M9_misf_G2 | endoplasmic reticulum | - | - | -
YGL027C_M9_ERNG_FL_NG_Htm1p_Pdi1P complex ER demanosylation | 4 H2O + YGL027C_M9_misf_G2 → 4 D-mannose + YGL027C_M9_misf_G3 | endoplasmic reticulum | - | - | -
YGL027C M9 GPImisfoldII | YGL027C_M9_misf_G3 → YGL027C_M9_misf_G4 | endoplasmic reticulum | - | - | -
YGL027C M9 sec Cue1p Ubc6p Ubc7p Hrd1p Hrd3p Der1p complex | YGL027C_M9_misf_G4 → YGL027C_M9_misf_G5 | endoplasmic reticulum | - | - | -
YGL027C M9 ERADM2 sec Cue1p Ubc6p Ubc7p Doa10p complex | YGL027C_M9_misf_G4 → YGL027C_M9_misf_G5 | endoplasmic reticulum | - | - | -
YGL027C M9 cycle accumulation | YGL027C_M9_misf → YGL027C_M9_misf2 | endoplasmic reticulum | - | - | -
YGL027C M9 cycle accumulation sec acc kar2p complex | 210 H2O + 210 ATP + YGL027C_M9_misf2 → 210 H+ + 210 phosphate + 210 ADP + YGL027C_M9_misfolding_acc | endoplasmic reticulum | - | - | -
YGL038C_ERNG_NG_OSTC_complex ER N-glycosylation | 4 Glucose(3)Mannose(9)GlucoseNAc(2)-PP-dolichol + YGL038C → 4 dolichyl phosphate + YGL038C_G3M9 | endoplasmic reticulum | - | - | -
YGL038C_ERNG_FLI_NG_Cwh41p_complex ER Glycan trimming I | 4 H2O + YGL038C_G3M9 → 4 D-glucose + YGL038C_G2M9 | endoplasmic reticulum | - | - | -
YGL038C_ERNG_FLII_NG_Rot2p_complex ER Glycan trimming II | 4 H2O + YGL038C_G2M9 → 4 D-glucose + YGL038C_G1M9 | endoplasmic reticulum | - | - | -
YGL038C_ERNG_FLIII_NG_Rot2p_complex ER Glycan trimming III | 4 H2O + YGL038C_G1M9 → 4 D-glucose + YGL038C_M9 | endoplasmic reticulum | - | - | -
YGL038C_ERNG_FLIV_NG_Mns1p_complex ER demanosylation I | 4 H2O + YGL038C_M9 → 4 D-mannose + YGL038C_M8 | endoplasmic reticulum | - | - | -
YGL038C_M8_COPII_TransM_ERGL1B_sec_Sec12p_Sar1p_Sec23p_Sec24p_Bet1p_Bos1p_complex Pre budding complex forming for soluble proteins | H2O + GTP + YGL038C_M8 → H+ + phosphate + GDP + YGL038C_M8_COP_coated | endoplasmic reticulum | - | - | -
YGL038C M9 ERAD misfold sec Kar2p complex | 12 H2O + 12 ATP + YGL038C_M9 → 12 H+ + 12 phosphate + 12 ADP + YGL038C_M9_misf | endoplasmic reticulum | - | - | -
YGL038C M9 ERAD2B | YGL038C_M9_misf → YGL038C_M9_misf_G1 | endoplasmic reticulum | - | - | -
YGL038C_M9_ER demanosylation_s_ERAD3A_sec_Mns1p_complex | 4 H2O + YGL038C_M9_misf_G1 → 4 D-mannose + YGL038C_M9_misf_G2 | endoplasmic reticulum | - | - | -
YGL038C_M9_ERNG_FL_NG_Htm1p_Pdi1P complex ER demanosylation | 4 H2O + YGL038C_M9_misf_G2 → 4 D-mannose + YGL038C_M9_misf_G3 | endoplasmic reticulum | - | - | -
YGL038C M9 GPImisfoldII | YGL038C_M9_misf_G3 → YGL038C_M9_misf_G4 | endoplasmic reticulum | - | - | -
YGL038C M9 sec Cue1p Ubc6p Ubc7p Hrd1p Hrd3p Der1p complex | YGL038C_M9_misf_G4 → YGL038C_M9_misf_G5 | endoplasmic reticulum | - | - | -
YGL038C M9 ERADM2 sec Cue1p Ubc6p Ubc7p Doa10p complex | YGL038C_M9_misf_G4 → YGL038C_M9_misf_G5 | endoplasmic reticulum | - | - | -
YGL038C M9 cycle accumulation | YGL038C_M9_misf → YGL038C_M9_misf2 | endoplasmic reticulum | - | - | -
YGL038C M9 cycle accumulation sec acc kar2p complex | 120 H2O + 120 ATP + YGL038C_M9_misf2 → 120 H+ + 120 phosphate + 120 ADP + YGL038C_M9_misfolding_acc | endoplasmic reticulum | - | - | -
YGL065C_ERNG_NG_OSTC_complex ER N-glycosylation | 4 Glucose(3)Mannose(9)GlucoseNAc(2)-PP-dolichol + YGL065C → 4 dolichyl phosphate + YGL065C_G3M9 | endoplasmic reticulum | - | - | -
YGL065C_ERNG_FLI_NG_Cwh41p_complex ER Glycan trimming I | 4 H2O + YGL065C_G3M9 → 4 D-glucose + YGL065C_G2M9 | endoplasmic reticulum | - | - | -
YGL065C_ERNG_FLII_NG_Rot2p_complex ER Glycan trimming II | 4 H2O + YGL065C_G2M9 → 4 D-glucose + YGL065C_G1M9 | endoplasmic reticulum | - | - | -
YGL065C_ERNG_FLIII_NG_Rot2p_complex ER Glycan trimming III | 4 H2O + YGL065C_G1M9 → 4 D-glucose + YGL065C_M9 | endoplasmic reticulum | - | - | -
YGL065C_ERNG_FLIV_NG_Mns1p_complex ER demanosylation I | 4 H2O + YGL065C_M9 → 4 D-mannose + YGL065C_M8 | endoplasmic reticulum | - | - | -
YGL065C_M8_COPII_TransM_ERGL1B_sec_Sec12p_Sar1p_Sec23p_Sec24p_Bet1p_Bos1p_complex Pre budding complex forming for soluble proteins | H2O + GTP + YGL065C_M8 → H+ + phosphate + GDP + YGL065C_M8_COP_coated | endoplasmic reticulum | - | - | -
YGL065C M9 ERAD misfold sec Kar2p complex | 13 H2O + 13 ATP + YGL065C_M9 → 13 H+ + 13 phosphate + 13 ADP + YGL065C_M9_misf | endoplasmic reticulum | - | - | -
YGL065C M9 ERAD2B | YGL065C_M9_misf → YGL065C_M9_misf_G1 | endoplasmic reticulum | - | - | -
YGL065C_M9_ER demanosylation_s_ERAD3A_sec_Mns1p_complex | 4 H2O + YGL065C_M9_misf_G1 → 4 D-mannose + YGL065C_M9_misf_G2 | endoplasmic reticulum | - | - | -
YGL065C_M9_ERNG_FL_NG_Htm1p_Pdi1P complex ER demanosylation | 4 H2O + YGL065C_M9_misf_G2 → 4 D-mannose + YGL065C_M9_misf_G3 | endoplasmic reticulum | - | - | -
YGL065C M9 GPImisfoldII | YGL065C_M9_misf_G3 → YGL065C_M9_misf_G4 | endoplasmic reticulum | - | - | -
YGL065C M9 sec Cue1p Ubc6p Ubc7p Hrd1p Hrd3p Der1p complex | YGL065C_M9_misf_G4 → YGL065C_M9_misf_G5 | endoplasmic reticulum | - | - | -
YGL065C M9 ERADM2 sec Cue1p Ubc6p Ubc7p Doa10p complex | YGL065C_M9_misf_G4 → YGL065C_M9_misf_G5 | endoplasmic reticulum | - | - | -
YGL065C M9 cycle accumulation | YGL065C_M9_misf → YGL065C_M9_misf2 | endoplasmic reticulum | - | - | -
YGL065C M9 cycle accumulation sec acc kar2p complex | 130 H2O + 130 ATP + YGL065C_M9_misf2 → 130 H+ + 130 phosphate + 130 ADP + YGL065C_M9_misfolding_acc | endoplasmic reticulum | - | - | -
YGL077C_ERNG_NG_OSTC_complex ER N-glycosylation | 4 Glucose(3)Mannose(9)GlucoseNAc(2)-PP-dolichol + YGL077C → 4 dolichyl phosphate + YGL077C_G3M9 | endoplasmic reticulum | - | - | -
YGL077C_ERNG_FLI_NG_Cwh41p_complex ER Glycan trimming I | 4 H2O + YGL077C_G3M9 → 4 D-glucose + YGL077C_G2M9 | endoplasmic reticulum | - | - | -
YGL077C_ERNG_FLII_NG_Rot2p_complex ER Glycan trimming II | 4 H2O + YGL077C_G2M9 → 4 D-glucose + YGL077C_G1M9 | endoplasmic reticulum | - | - | -
YGL077C_ERNG_FLIII_NG_Rot2p_complex ER Glycan trimming III | 4 H2O + YGL077C_G1M9 → 4 D-glucose + YGL077C_M9 | endoplasmic reticulum | - | - | -
YGL077C_ERNG_FLIV_NG_Mns1p_complex ER demanosylation I | 4 H2O + YGL077C_M9 → 4 D-mannose + YGL077C_M8 | endoplasmic reticulum | - | - | -
YGL077C_M8_COPII_TransM_ERGL1B_sec_Sec12p_Sar1p_Sec23p_Sec24p_Bet1p_Bos1p_complex Pre budding complex forming for soluble proteins | H2O + GTP + YGL077C_M8 → H+ + phosphate + GDP + YGL077C_M8_COP_coated | endoplasmic reticulum | - | - | -
YGL077C M9 ERAD misfold sec Kar2p complex | 14 H2O + 14 ATP + YGL077C_M9 → 14 H+ + 14 phosphate + 14 ADP + YGL077C_M9_misf | endoplasmic reticulum | - | - | -
YGL077C M9 ERAD2B | YGL077C_M9_misf → YGL077C_M9_misf_G1 | endoplasmic reticulum | - | - | -
YGL077C_M9_ER demanosylation_s_ERAD3A_sec_Mns1p_complex | 4 H2O + YGL077C_M9_misf_G1 → 4 D-mannose + YGL077C_M9_misf_G2 | endoplasmic reticulum | - | - | -
YGL077C_M9_ERNG_FL_NG_Htm1p_Pdi1P complex ER demanosylation | 4 H2O + YGL077C_M9_misf_G2 → 4 D-mannose + YGL077C_M9_misf_G3 | endoplasmic reticulum | - | - | -
YGL077C M9 GPImisfoldII | YGL077C_M9_misf_G3 → YGL077C_M9_misf_G4 | endoplasmic reticulum | - | - | -
YGL077C_M9_Survaliancecplx formation of misfoled protein_Yos9p_Hrd3p_Hrd1p_Usa1p_Der1p | YGL077C_M9_misf_G4 → YGL077C_M9_misf_G5 | endoplasmic reticulum | - | - | -
YGL077C M9 cycle accumulation | YGL077C_M9_misf → YGL077C_M9_misf2 | endoplasmic reticulum | - | - | -
YGL077C M9 cycle accumulation sec acc kar2p complex | 140 H2O + 140 ATP + YGL077C_M9_misf2 → 140 H+ + 140 phosphate + 140 ADP + YGL077C_M9_misfolding_acc | endoplasmic reticulum | - | - | -
YGL225W_ERNG_NG_OSTC_complex ER N-glycosylation | 4 Glucose(3)Mannose(9)GlucoseNAc(2)-PP-dolichol + YGL225W → 4 dolichyl phosphate + YGL225W_G3M9 | endoplasmic reticulum | - | - | -
YGL225W_ERNG_FLI_NG_Cwh41p_complex ER Glycan trimming I | 4 H2O + YGL225W_G3M9 → 4 D-glucose + YGL225W_G2M9 | endoplasmic reticulum | - | - | -
YGL225W_ERNG_FLII_NG_Rot2p_complex ER Glycan trimming II | 4 H2O + YGL225W_G2M9 → 4 D-glucose + YGL225W_G1M9 | endoplasmic reticulum | - | - | -
YGL225W_ERNG_FLIII_NG_Rot2p_complex ER Glycan trimming III | 4 H2O + YGL225W_G1M9 → 4 D-glucose + YGL225W_M9 | endoplasmic reticulum | - | - | -
YGL225W_ERNG_FLIV_NG_Mns1p_complex ER demanosylation I | 4 H2O + YGL225W_M9 → 4 D-mannose + YGL225W_M8 | endoplasmic reticulum | - | - | -
YGL225W_M8_COPII_TransM_ERGL1B_sec_Sec12p_Sar1p_Sec23p_Sec24p_Bet1p_Bos1p_complex Pre budding complex forming for soluble proteins | H2O + GTP + YGL225W_M8 → H+ + phosphate + GDP + YGL225W_M8_COP_coated | endoplasmic reticulum | - | - | -
YGL225W M9 ERAD misfold sec Kar2p complex | 8 H2O + 8 ATP + YGL225W_M9 → 8 H+ + 8 phosphate + 8 ADP + YGL225W_M9_misf | endoplasmic reticulum | - | - | -
YGL225W M9 ERAD2B | YGL225W_M9_misf → YGL225W_M9_misf_G1 | endoplasmic reticulum | - | - | -
YGL225W_M9_ER demanosylation_s_ERAD3A_sec_Mns1p_complex | 4 H2O + YGL225W_M9_misf_G1 → 4 D-mannose + YGL225W_M9_misf_G2 | endoplasmic reticulum | - | - | -
YGL225W_M9_ERNG_FL_NG_Htm1p_Pdi1P complex ER demanosylation | 4 H2O + YGL225W_M9_misf_G2 → 4 D-mannose + YGL225W_M9_misf_G3 | endoplasmic reticulum | - | - | -
YGL225W M9 GPImisfoldII | YGL225W_M9_misf_G3 → YGL225W_M9_misf_G4 | endoplasmic reticulum | - | - | -
YGL225W_M9_Survaliancecplx formation of misfoled protein_Yos9p_Hrd3p_Hrd1p_Usa1p_Der1p | YGL225W_M9_misf_G4 → YGL225W_M9_misf_G5 | endoplasmic reticulum | - | - | -
YGL225W M9 cycle accumulation | YGL225W_M9_misf → YGL225W_M9_misf2 | endoplasmic reticulum | - | - | -
YGL225W M9 cycle accumulation sec acc kar2p complex | 80 H2O + 80 ATP + YGL225W_M9_misf2 → 80 H+ + 80 phosphate + 80 ADP + YGL225W_M9_misfolding_acc | endoplasmic reticulum | - | - | -
YGR143W_ERNG_NG_OSTC_complex ER N-glycosylation | 6 Glucose(3)Mannose(9)GlucoseNAc(2)-PP-dolichol + YGR143W → 6 dolichyl phosphate + YGR143W_G3M9 | endoplasmic reticulum | - | - | -
YGR143W_ERNG_FLI_NG_Cwh41p_complex ER Glycan trimming I | 6 H2O + YGR143W_G3M9 → 6 D-glucose + YGR143W_G2M9 | endoplasmic reticulum | - | - | -
YGR143W_ERNG_FLII_NG_Rot2p_complex ER Glycan trimming II | 6 H2O + YGR143W_G2M9 → 6 D-glucose + YGR143W_G1M9 | endoplasmic reticulum | - | - | -
YGR143W_ERNG_FLIII_NG_Rot2p_complex ER Glycan trimming III | 6 H2O + YGR143W_G1M9 → 6 D-glucose + YGR143W_M9 | endoplasmic reticulum | - | - | -
YGR143W_ERNG_FLIV_NG_Mns1p_complex ER demanosylation I | 6 H2O + YGR143W_M9 → 6 D-mannose + YGR143W_M8 | endoplasmic reticulum | - | - | -
YGR143W_M8_COPII_TransM_ERGL1B_sec_Sec12p_Sar1p_Sec23p_Sec24p_Bet1p_Bos1p_complex Pre budding complex forming for soluble proteins | H2O + GTP + YGR143W_M8 → H+ + phosphate + GDP + YGR143W_M8_COP_coated | endoplasmic reticulum | - | - | -
YGR143W M9 ERAD misfold sec Kar2p complex | 19 H2O + 19 ATP + YGR143W_M9 → 19 H+ + 19 phosphate + 19 ADP + YGR143W_M9_misf | endoplasmic reticulum | - | - | -
YGR143W M9 ERAD2B | YGR143W_M9_misf → YGR143W_M9_misf_G1 | endoplasmic reticulum | - | - | -
YGR143W_M9_ER demanosylation_s_ERAD3A_sec_Mns1p_complex | 6 H2O + YGR143W_M9_misf_G1 → 6 D-mannose + YGR143W_M9_misf_G2 | endoplasmic reticulum | - | - | -
YGR143W_M9_ERNG_FL_NG_Htm1p_Pdi1P complex ER demanosylation | 6 H2O + YGR143W_M9_misf_G2 → 6 D-mannose + YGR143W_M9_misf_G3 | endoplasmic reticulum | - | - | -
YGR143W M9 GPImisfoldII | YGR143W_M9_misf_G3 → YGR143W_M9_misf_G4 | endoplasmic reticulum | - | - | -
YGR143W_M9_Survaliancecplx formation of misfoled protein_Yos9p_Hrd3p_Hrd1p_Usa1p_Der1p | YGR143W_M9_misf_G4 → YGR143W_M9_misf_G5 | endoplasmic reticulum | - | - | -
YGR143W M9 cycle accumulation | YGR143W_M9_misf → YGR143W_M9_misf2 | endoplasmic reticulum | - | - | -
YGR143W M9 cycle accumulation sec acc kar2p complex | 190 H2O + 190 ATP + YGR143W_M9_misf2 → 190 H+ + 190 phosphate + 190 ADP + YGR143W_M9_misfolding_acc | endoplasmic reticulum | - | - | -
YGR227W_ERNG_NG_OSTC_complex ER N-glycosylation | 3 Glucose(3)Mannose(9)GlucoseNAc(2)-PP-dolichol + YGR227W → 3 dolichyl phosphate + YGR227W_G3M9 | endoplasmic reticulum | - | - | -
YGR227W_ERNG_FLI_NG_Cwh41p_complex ER Glycan trimming I | 3 H2O + YGR227W_G3M9 → 3 D-glucose + YGR227W_G2M9 | endoplasmic reticulum | - | - | -
YGR227W_ERNG_FLII_NG_Rot2p_complex ER Glycan trimming II | 3 H2O + YGR227W_G2M9 → 3 D-glucose + YGR227W_G1M9 | endoplasmic reticulum | - | - | -
YGR227W_ERNG_FLIII_NG_Rot2p_complex ER Glycan trimming III | 3 H2O + YGR227W_G1M9 → 3 D-glucose + YGR227W_M9 | endoplasmic reticulum | - | - | -
YGR227W_ERNG_FLIV_NG_Mns1p_complex ER demanosylation I | 3 H2O + YGR227W_M9 → 3 D-mannose + YGR227W_M8 | endoplasmic reticulum | - | - | -
YGR227W_M8_COPII_TransM_ERGL1B_sec_Sec12p_Sar1p_Sec23p_Sec24p_Bet1p_Bos1p_complex Pre budding complex forming for soluble proteins | H2O + GTP + YGR227W_M8 → H+ + phosphate + GDP + YGR227W_M8_COP_coated | endoplasmic reticulum | - | - | -
YGR227W M9 ERAD misfold sec Kar2p complex | 13 H2O + 13 ATP + YGR227W_M9 → 13 H+ + 13 phosphate + 13 ADP + YGR227W_M9_misf | endoplasmic reticulum | - | - | -
YGR227W M9 ERAD2B | YGR227W_M9_misf → YGR227W_M9_misf_G1 | endoplasmic reticulum | - | - | -
YGR227W_M9_ER demanosylation_s_ERAD3A_sec_Mns1p_complex | 3 H2O + YGR227W_M9_misf_G1 → 3 D-mannose + YGR227W_M9_misf_G2 | endoplasmic reticulum | - | - | -
YGR227W_M9_ERNG_FL_NG_Htm1p_Pdi1P complex ER demanosylation | 3 H2O + YGR227W_M9_misf_G2 → 3 D-mannose + YGR227W_M9_misf_G3 | endoplasmic reticulum | - | - | -
YGR227W M9 GPImisfoldII | YGR227W_M9_misf_G3 → YGR227W_M9_misf_G4 | endoplasmic reticulum | - | - | -
YGR227W M9 sec Cue1p Ubc6p Ubc7p Hrd1p Hrd3p Der1p complex | YGR227W_M9_misf_G4 → YGR227W_M9_misf_G5 | endoplasmic reticulum | - | - | -
YGR227W M9 ERADM2 sec Cue1p Ubc6p Ubc7p Doa10p complex | YGR227W_M9_misf_G4 → YGR227W_M9_misf_G5 | endoplasmic reticulum | - | - | -
YGR227W M9 cycle accumulation | YGR227W_M9_misf → YGR227W_M9_misf2 | endoplasmic reticulum | - | - | -
YGR227W M9 cycle accumulation sec acc kar2p complex | 130 H2O + 130 ATP + YGR227W_M9_misf2 → 130 H+ + 130 phosphate + 130 ADP + YGR227W_M9_misfolding_acc | endoplasmic reticulum | - | - | -
YGR282C_ERNG_NG_OSTC_complex ER N-glycosylation | 2 Glucose(3)Mannose(9)GlucoseNAc(2)-PP-dolichol + YGR282C → 2 dolichyl phosphate + YGR282C_G3M9 | endoplasmic reticulum | - | - | -
YGR282C_ERNG_FLI_NG_Cwh41p_complex ER Glycan trimming I | 2 H2O + YGR282C_G3M9 → 2 D-glucose + YGR282C_G2M9 | endoplasmic reticulum | - | - | -
YGR282C_ERNG_FLII_NG_Rot2p_complex ER Glycan trimming II | 2 H2O + YGR282C_G2M9 → 2 D-glucose + YGR282C_G1M9 | endoplasmic reticulum | - | - | -
YGR282C_ERNG_FLIII_NG_Rot2p_complex ER Glycan trimming III | 2 H2O + YGR282C_G1M9 → 2 D-glucose + YGR282C_M9 | endoplasmic reticulum | - | - | -
YGR282C_ERNG_FLIV_NG_Mns1p_complex ER demanosylation I | 2 H2O + YGR282C_M9 → 2 D-mannose + YGR282C_M8 | endoplasmic reticulum | - | - | -
YGR282C_M8_s_COPII_normal_ERGL1A_sec_Sec12p_Sar1p_Sec23p_Sec24p_Erv29p_Bet1p_Bos1p_complex Pre budding complex forming for soluble proteins | H2O + GTP + YGR282C_M8 → H+ + phosphate + GDP + YGR282C_M8_COP_coated | endoplasmic reticulum | - | - | -
YGR282C M9 ERAD misfold sec Kar2p complex | 8 H2O + 8 ATP + YGR282C_M9 → 8 H+ + 8 phosphate + 8 ADP + YGR282C_M9_misf | endoplasmic reticulum | - | - | -
YGR282C M9 ERAD2B | YGR282C_M9_misf → YGR282C_M9_misf_G1 | endoplasmic reticulum | - | - | -
YGR282C_M9_ER demanosylation_s_ERAD3A_sec_Mns1p_complex | 2 H2O + YGR282C_M9_misf_G1 → 2 D-mannose + YGR282C_M9_misf_G2 | endoplasmic reticulum | - | - | -
YGR282C_M9_ERNG_FL_NG_Htm1p_Pdi1P complex ER demanosylation | 2 H2O + YGR282C_M9_misf_G2 → 2 D-mannose + YGR282C_M9_misf_G3 | endoplasmic reticulum | - | - | -
YGR282C M9 GPImisfoldII | YGR282C_M9_misf_G3 → YGR282C_M9_misf_G4 | endoplasmic reticulum | - | - | -
YGR282C_M9_Survaliancecplx formation of misfoled protein_Yos9p_Hrd3p_Hrd1p_Usa1p_Der1p | YGR282C_M9_misf_G4 → YGR282C_M9_misf_G5 | endoplasmic reticulum | - | - | -
YGR282C M9 cycle accumulation | YGR282C_M9_misf → YGR282C_M9_misf2 | endoplasmic reticulum | - | - | -
YGR282C M9 cycle accumulation sec acc kar2p complex | 80 H2O + 80 ATP + YGR282C_M9_misf2 → 80 H+ + 80 phosphate + 80 ADP + YGR282C_M9_misfolding_acc | endoplasmic reticulum | - | - | -
YGR289C_ERNG_NG_OSTC_complex ER N-glycosylation | Glucose(3)Mannose(9)GlucoseNAc(2)-PP-dolichol + YGR289C → dolichyl phosphate + YGR289C_G3M9 | endoplasmic reticulum | - | - | -
YGR289C_ERNG_FLI_NG_Cwh41p_complex ER Glycan trimming I | H2O + YGR289C_G3M9 → D-glucose + YGR289C_G2M9 | endoplasmic reticulum | - | - | -
YGR289C_ERNG_FLII_NG_Rot2p_complex ER Glycan trimming II | H2O + YGR289C_G2M9 → D-glucose + YGR289C_G1M9 | endoplasmic reticulum | - | - | -
YGR289C_ERNG_FLIII_NG_Rot2p_complex ER Glycan trimming III | H2O + YGR289C_G1M9 → D-glucose + YGR289C_M9 | endoplasmic reticulum | - | - | -
YGR289C_ERNG_FLIV_NG_Mns1p_complex ER demanosylation I | H2O + YGR289C_M9 → D-mannose + YGR289C_M8 | endoplasmic reticulum | - | - | -
YGR289C_M8_COPII_TransM_ERGL1B_sec_Sec12p_Sar1p_Sec23p_Sec24p_Bet1p_Bos1p_complex Pre budding complex forming for soluble proteins | H2O + GTP + YGR289C_M8 → H+ + phosphate + GDP + YGR289C_M8_COP_coated | endoplasmic reticulum | - | - | -
YGR289C M9 ERAD misfold sec Kar2p complex | 15 H2O + 15 ATP + YGR289C_M9 → 15 H+ + 15 phosphate + 15 ADP + YGR289C_M9_misf | endoplasmic reticulum | - | - | -
YGR289C M9 ERAD2B | YGR289C_M9_misf → YGR289C_M9_misf_G1 | endoplasmic reticulum | - | - | -
YGR289C_M9_ER demanosylation_s_ERAD3A_sec_Mns1p_complex | H2O + YGR289C_M9_misf_G1 → D-mannose + YGR289C_M9_misf_G2 | endoplasmic reticulum | - | - | -
YGR289C_M9_ERNG_FL_NG_Htm1p_Pdi1P complex ER demanosylation | H2O + YGR289C_M9_misf_G2 → D-mannose + YGR289C_M9_misf_G3 | endoplasmic reticulum | - | - | -
YGR289C M9 GPImisfoldII | YGR289C_M9_misf_G3 → YGR289C_M9_misf_G4 | endoplasmic reticulum | - | - | -
YGR289C_M9_Survaliancecplx formation of misfoled protein_Yos9p_Hrd3p_Hrd1p_Usa1p_Der1p | YGR289C_M9_misf_G4 → YGR289C_M9_misf_G5 | endoplasmic reticulum | - | - | -
YGR289C M9 cycle accumulation | YGR289C_M9_misf → YGR289C_M9_misf2 | endoplasmic reticulum | - | - | -
YGR289C M9 cycle accumulation sec acc kar2p complex | 150 H2O + 150 ATP + YGR289C_M9_misf2 → 150 H+ + 150 phosphate + 150 ADP + YGR289C_M9_misfolding_acc | endoplasmic reticulum | - | - | -
YHL003C_ERNG_NG_OSTC_complex ER N-glycosylation | Glucose(3)Mannose(9)GlucoseNAc(2)-PP-dolichol + YHL003C → dolichyl phosphate + YHL003C_G3M9 | endoplasmic reticulum | - | - | -
YHL003C_ERNG_FLI_NG_Cwh41p_complex ER Glycan trimming I | H2O + YHL003C_G3M9 → D-glucose + YHL003C_G2M9 | endoplasmic reticulum | - | - | -
YHL003C_ERNG_FLII_NG_Rot2p_complex ER Glycan trimming II | H2O + YHL003C_G2M9 → D-glucose + YHL003C_G1M9 | endoplasmic reticulum | - | - | -
YHL003C_ERNG_FLIII_NG_Rot2p_complex ER Glycan trimming III | H2O + YHL003C_G1M9 → D-glucose + YHL003C_M9 | endoplasmic reticulum | - | - | -
YHL003C_ERNG_FLIV_NG_Mns1p_complex ER demanosylation I | H2O + YHL003C_M9 → D-mannose + YHL003C_M8 | endoplasmic reticulum | - | - | -
YHL003C_M8_COPII_TransM_ERGL1B_sec_Sec12p_Sar1p_Sec23p_Sec24p_Bet1p_Bos1p_complex Pre budding complex forming for soluble proteins | H2O + GTP + YHL003C_M8 → H+ + phosphate + GDP + YHL003C_M8_COP_coated | endoplasmic reticulum | - | - | -
YHL003C M9 ERAD misfold sec Kar2p complex | 10 H2O + 10 ATP + YHL003C_M9 → 10 H+ + 10 phosphate + 10 ADP + YHL003C_M9_misf | endoplasmic reticulum | - | - | -